One subsystem of AGORA2 Escherichia coli 2741950, a genome-scale metabolic model of Escherichia coli 2741950, version 2.01: 4 reactions and 2 genes.

reaction | equation | compartment | EC | gene rule | PMID
Coniferyl aldehyde:NADP oxidoreductase | Coniferaldehyde + Water + Nicotinamide adenine dinucleotide phosphate <=> Ferulate + 2 proton + Nicotinamide adenine dinucleotide phosphate - reduced | cytosol | - | EC2741950_RS08285 or WP_001397119.1 | -
Coniferyl aldehyde:NAD oxidoreductase | Coniferaldehyde + Water + Nicotinamide adenine dinucleotide <=> Ferulate + 2 proton + Nicotinamide adenine dinucleotide - reduced | cytosol | - | WP_001397119.1 or EC2741950_RS08285 | -
sinapoyl aldehyde:NADP oxidoreductase | Water + Nicotinamide adenine dinucleotide phosphate + Sinapaldehyde <=> 2 proton + Nicotinamide adenine dinucleotide phosphate - reduced + Sinapate | cytosol | - | WP_001397119.1 or EC2741950_RS08285 | -
sinapoyl aldehyde:NAD oxidoreductase | Water + Nicotinamide adenine dinucleotide + Sinapaldehyde <=> 2 proton + Nicotinamide adenine dinucleotide - reduced + Sinapate | cytosol | - | WP_001397119.1 or EC2741950_RS08285 | -

Subsystem: Phenylpropanoid biosynthesis